Glycerophospholipid metabolism in Alloscardovia omnicolens DSM 21503
Subsystem of AGORA2 Alloscardovia omnicolens DSM 21503, a genome-scale metabolic model of Alloscardovia omnicolens DSM 21503, version 2.01. It holds 113 reactions and 8 genes.

1. myristoyl-1-acylglycerol-3-phosphate O-acyltransferase, EC 2.3.1.51
   1-tetradecanoyl-sn-glycerol 3-phosphate + Tetradecanoyl-CoA (n-C14:0CoA) => CoA + 1,2-ditetradecanoyl-sn-glycerol 3-phosphate  (cytosol)
   Genes: G464_RS09145 or G464_RS0101190

2. CDP-diacylglycerol synthetase (n-C14:0), EC 2.7.7.41
   CTP + H+ + 1,2-ditetradecanoyl-sn-glycerol 3-phosphate => CDP-1,2-ditetradecanoylglycerol + Diphosphate  (cytosol)
   Genes: G464_RS0101405

3. Phosphatidylglycerol synthase (n-C14:0), EC 2.7.8.5
   CDP-1,2-ditetradecanoylglycerol + Glycerol 3-phosphate => CMP + H+ + Phosphatidylglycerophosphate (ditetradecanoyl, n-C14:0)  (cytosol)
   Genes: G464_RS0101445 or pgsA [G464_RS0101570] or pgsA [G464_RS0101140]

4. palmitoyl-1-acylglycerol-3-phosphate O-acyltransferase, EC 2.3.1.51
   1-hexadecanoyl-sn-glycerol 3-phosphate + Palmitoyl-CoA (n-C16:0CoA) => CoA + 1,2-dihexadecanoyl-sn-glycerol 3-phosphate  (cytosol)
   Genes: G464_RS09145 or G464_RS0101190

5. CDP-diacylglycerol synthetase (n-C16:0), EC 2.7.7.41
   CTP + H+ + 1,2-dihexadecanoyl-sn-glycerol 3-phosphate => CDP-1,2-dihexadecanoylglycerol + Diphosphate  (cytosol)
   Genes: G464_RS0101405

6. Phosphatidylglycerol synthase (n-C16:0), EC 2.7.8.5
   CDP-1,2-dihexadecanoylglycerol + Glycerol 3-phosphate => CMP + H+ + Phosphatidylglycerophosphate (dihexadecanoyl, n-C16:0)  (cytosol)
   Genes: pgsA [G464_RS0101570] or G464_RS0101445 or pgsA [G464_RS0101140]

7. anteisopentadecanoyl-1-acylglycerol-3-phosphate O-acyltransferase, EC 2.3.1.51
   1-anteisopentadecanoyl-sn-glycerol 3-phosphate (12-methyl-tetradecanoyl, anteiso-C15) + fa4coa,Anteiso-C15:0 CoA Anteisopentadecanoyl-CoA => CoA + H+ + 1,2-dianteisopentadecanoyl-sn-glycerol 3-phosphate (12-methyl-tetradecanoyl, anteiso-C15)  (cytosol)
   Genes: G464_RS09145 or G464_RS0101190

8. anteisopentadecanoyl-phosphatidate cytidylyltransferase, EC 2.7.7.41
   CTP + H+ + 1,2-dianteisopentadecanoyl-sn-glycerol 3-phosphate (12-methyl-tetradecanoyl, anteiso-C15) => CDP-1,2-dianteisopentadecanoylglycerol (12-methyl-tetradecanoyl, anteiso-C15) + Diphosphate  (cytosol)
   Genes: G464_RS0101405

9. anteisopentadecanoyl-CDPdiacylglycerolsn-glycerol-3-phosphate 3-phosphatidyltransferase, EC 2.7.8.5
   CDP-1,2-dianteisopentadecanoylglycerol (12-methyl-tetradecanoyl, anteiso-C15) + Glycerol 3-phosphate => CMP + H+ + Phosphatidylglycerophosphate (12-methyl-tetradecanoyl, anteiso-C15)  (cytosol)
   Genes: pgsA [G464_RS0101140] or G464_RS0101445 or pgsA [G464_RS0101570]

10. isotetradecanoyl-1-acylglycerol-3-phosphate O-acyltransferase, EC 2.3.1.51
   1-isotetradecanoyl-sn-glycerol 3-phosphate (12-methyl-tridecanoyl, iso-C14) + fa1coa,Iso-C14:0 CoA Isotetradecanoyl-CoA => CoA + H+ + 1,2-diisotetradecanoyl-sn-glycerol 3-phosphate (12-methyl-tridecanoyl, iso-C14)  (cytosol)
   Genes: G464_RS0101190 or G464_RS09145

11. isotetradecanoyl-phosphatidate cytidylyltransferase, EC 2.7.7.41
   CTP + H+ + 1,2-diisotetradecanoyl-sn-glycerol 3-phosphate (12-methyl-tridecanoyl, iso-C14) => CDP-1,2-diisotetradecanoylglycerol (12-methyl-tridecanoyl, iso-C14) + Diphosphate  (cytosol)
   Genes: G464_RS0101405

12. isotetradecanoyl-CDPdiacylglycerolsn-glycerol-3-phosphate 3-phosphatidyltransferase, EC 2.7.8.5
   CDP-1,2-diisotetradecanoylglycerol (12-methyl-tridecanoyl, iso-C14) + Glycerol 3-phosphate => CMP + H+ + Phosphatidylglycerophosphate (12-methyltridecanoyl, iso-C14)  (cytosol)
   Genes: pgsA [G464_RS0101140] or pgsA [G464_RS0101570] or G464_RS0101445

13. isopentadecanoyl-1-acylglycerol-3-phosphate O-acyltransferase, EC 2.3.1.51
   1-isopentadecanoyl-sn-glycerol 3-phosphate (13-methyl-tetradecanoyl, iso-C15) + fa3coa,Iso-C15:0 CoA Isopentadecanoyl-CoA => CoA + H+ + 1,2-diisopentadecanoyl-sn-glycerol 3-phosphate (13-methyl-tetradecanoyl, iso-C15)  (cytosol)
   Genes: G464_RS09145 or G464_RS0101190

14. isopentadecanoyl-phosphatidate cytidylyltransferase, EC 2.7.7.41
   CTP + H+ + 1,2-diisopentadecanoyl-sn-glycerol 3-phosphate (13-methyl-tetradecanoyl, iso-C15) => CDP-1,2-diisopentadecanoylglycerol (13-methyl-tetradecanoyl, iso-C15) + Diphosphate  (cytosol)
   Genes: G464_RS0101405

15. isopentadecanoyl-CDPdiacylglycerolsn-glycerol-3-phosphate 3-phosphatidyltransferase, EC 2.7.8.5
   CDP-1,2-diisopentadecanoylglycerol (13-methyl-tetradecanoyl, iso-C15) + Glycerol 3-phosphate => CMP + H+ + Phosphatidylglycerophosphate (13-methyltetradecanoyl, iso-C15)  (cytosol)
   Genes: pgsA [G464_RS0101140] or pgsA [G464_RS0101570] or G464_RS0101445

16. isohexadecanoyl-1-acylglycerol-3-phosphate O-acyltransferase, EC 2.3.1.51
   1-isohexadecanoyl-sn-glycerol 3-phosphate (14-methyl-pentadecanoyl, iso-C16) + fa6coa,Iso-C16:0 CoA Isohexadecanoyl-CoA => CoA + H+ + 1,2-diisohexadecanoyl-sn-glycerol 3-phosphate (14-methyl-pentadecanoyl, iso-C16)  (cytosol)
   Genes: G464_RS09145 or G464_RS0101190

17. isohexadecanoyl-phosphatidate cytidylyltransferase, EC 2.7.7.41
   CTP + H+ + 1,2-diisohexadecanoyl-sn-glycerol 3-phosphate (14-methyl-pentadecanoyl, iso-C16) => CDP-1,2-diisohexadecanoylglycerol (14-methyl-pentadecanoyl, iso-C16) + Diphosphate  (cytosol)
   Genes: G464_RS0101405

18. isohexadecanoyl-CDPdiacylglycerolsn-glycerol-3-phosphate 3-phosphatidyltransferase, EC 2.7.8.5
   CDP-1,2-diisohexadecanoylglycerol (14-methyl-pentadecanoyl, iso-C16) + Glycerol 3-phosphate => CMP + H+ + Phosphatidylglycerophosphate (14-methylpentadecanoyl, iso-C16)  (cytosol)
   Genes: pgsA [G464_RS0101140] or pgsA [G464_RS0101570] or G464_RS0101445

19. 1-tetradecanoyl-sn-glycerol 3-phosphate O-acyltransferase (n-C12:0), EC 2.3.1.51
   1-acyl-sn-glycerol 3-phosphate(2-) + Dodecanoyl-ACP (n-C12:0ACP) => acyl carrier protein + 1,2-didodecanoyl-sn-glycerol 3-phosphate  (cytosol)
   Genes: G464_RS0101190 or G464_RS09145

20. 2-methylbutanoyl-CoA[acyl-carrier-protein] transferase, EC 2.3.1.180
   2-methylbutanoyl-CoA(4-) + acyl carrier protein <=> 2-methylbutanoyl-ACP,2-methylbutyryl-ACP + CoA  (cytosol)

21. 14-methyl-hexa-decanoyl-ACP[acyl-carrier-protein] transferase, EC 2.3.1.180
   14-methyl-hexa-decanoyl-ACP + CoA <=> acyl carrier protein + fa12coa,Anteiso-C17:0 CoA Anteisoheptadecanoyl-CoA  (cytosol)

22. 15-methyl-hexa-decanoyl-ACP[acyl-carrier-protein] transferase, EC 2.3.1.180
   15-methyl-hexa-decanoyl-ACP + CoA <=> acyl carrier protein + fa11coa, Iso-C17:0 CoA Isoheptadecanoyl-CoA  (cytosol)

23. 3-methylbutanoyl-CoA[acyl-carrier-protein] transferase, EC 2.3.1.180
   acyl carrier protein + Isovaleryl-CoA <=> 3-methylbutanoyl-ACP,isovaleryl-ACP + CoA  (cytosol)

24. stearyl-ACP[acyl-carrier-protein] transferase, EC 2.3.1.180
   CoA + Octadecanoyl-ACP (n-C18:0ACP) <=> acyl carrier protein + Stearoyl-CoA (n-C18:0CoA)  (cytosol)

25. stearoyl-1-acylglycerol-3-phosphate O-acyltransferase, EC 2.3.1.51
   1-octadecanoyl-sn-glycerol 3-phosphate + Stearoyl-CoA (n-C18:0CoA) => CoA + 1,2-dioctadecanoyl-sn-glycerol 3-phosphate  (cytosol)
   Genes: G464_RS0101190 or G464_RS09145

26. CDP-diacylglycerol synthetase (n-C18:0), EC 2.7.7.41
   CTP + H+ + 1,2-dioctadecanoyl-sn-glycerol 3-phosphate => CDP-1,2-dioctadecanoylglycerol + Diphosphate  (cytosol)
   Genes: G464_RS0101405

27. Phosphatidylglycerol synthase (n-C18:0), EC 2.7.8.5
   CDP-1,2-dioctadecanoylglycerol + Glycerol 3-phosphate => CMP + H+ + Phosphatidylglycerophosphate (dioctadecanoyl, n-C18:0)  (cytosol)
   Genes: pgsA [G464_RS0101140] or G464_RS0101445 or pgsA [G464_RS0101570]

28. phosphatidylglycerol phosphate phosphatase (n-C18:0), EC 3.1.3.27
   H2O + Phosphatidylglycerophosphate (dioctadecanoyl, n-C18:0) => Phosphatidylglycerol (dioctadecanoyl, n-C18:0) + phosphate  (cytosol)

29. stearoyl-cardiolipin synthase, EC 2.7.8.-
   2 Phosphatidylglycerol (dioctadecanoyl, n-C18:0) <=> cardiolipin (tetraoctadecanoyl, n-C18:0) + Glycerol  (cytosol)
   Genes: G464_RS09850

30. myristoyl-cardiolipin synthase, EC 2.7.8.-
   2 Phosphatidylglycerol (ditetradecanoyl, n-C14:0) <=> cardiolipin (tetratetradecanoyl, n-C14:0) + Glycerol  (cytosol)
   Genes: G464_RS09850

31. palmitoyl-cardiolipin synthase, EC 2.7.8.-
   2 Phosphatidylglycerol (dihexadecanoyl, n-C16:0) <=> cardiolipin (tetrahexadecanoyl, n-C16:0) + Glycerol  (cytosol)
   Genes: G464_RS09850

32. anteisopentadecanoyl-cardiolipin synthase, EC 2.7.8.-
   2 Phosphatidylglycerol (12-methyl-tetradecanoyl, anteiso-C15) <=> cardiolipin (12-methyl-tetradecanoyl, anteiso-C15) + Glycerol  (cytosol)
   Genes: G464_RS09850

33. anteisoheptadecanoyl-cardiolipin synthase, EC 2.7.8.-
   2 Phosphatidylglycerol (14-methyl-hexadecanoyl, anteiso-C17) <=> cardiolipin (14-methyl-hexadecanoyl, anteiso-C17) + Glycerol  (cytosol)
   Genes: G464_RS09850

34. isotetradecanoyl-cardiolipin synthase, EC 2.7.8.-
   2 Phosphatidylglycerol (12-methyltridecanoyl, iso-C14) <=> cardiolipin (12-methyl-tridecanoyl, iso-C14) + Glycerol  (cytosol)
   Genes: G464_RS09850

35. isopentadecanoyl-cardiolipin synthase, EC 2.7.8.-
   2 Phosphatidylglycerol (13-methyltetradecanoyl, iso-C15) <=> cardiolipin (13-methyl-tetradecanoyl, iso-C15) + Glycerol  (cytosol)
   Genes: G464_RS09850

36. isohexadecanoyl-cardiolipin synthase, EC 2.7.8.-
   2 Phosphatidylglycerol (14-methylpentadecanoyl, iso-C16) <=> cardiolipin (14-methyl-pentadecanoyl, iso-C16) + Glycerol  (cytosol)
   Genes: G464_RS09850

37. isoheptadecanoyl-cardiolipin synthase, EC 2.7.8.-
   2 Phosphatidylglycerol (15-methyl-hexadecanoyl, iso-C17) <=> cardiolipin (15-methyl-hexadecanoyl, iso-C17) + Glycerol  (cytosol)
   Genes: G464_RS09850

38. Phosphatidylserine syntase (n-C18:0), EC 2.7.8.8
   CDP-1,2-dioctadecanoylglycerol + L-serine => CMP + H+ + phosphatidylserine (dioctadecanoyl, n-C18:0)  (cytosol)

39. Phosphatidylserine decarboxylase (n-C18:0), EC 4.1.1.65
   H+ + phosphatidylserine (dioctadecanoyl, n-C18:0) => CO2 + phosphatidylethanolamine (dioctadecanoyl, n-C18:0)  (cytosol)

40. isoheptadecanoyl-1-acylglycerol-3-phosphate O-acyltransferase, EC 2.3.1.51
   1-isoheptadecanoyl-sn-glycerol 3-phosphate (15-methyl-hexadecanoyl, iso-C17) + fa11coa, Iso-C17:0 CoA Isoheptadecanoyl-CoA => CoA + 1,2-diisoheptadecanoyl-sn-glycerol 3-phosphate (15-methyl-hexadecanoyl, iso-C17)  (cytosol)
   Genes: G464_RS09145 or G464_RS0101190

41. isoheptadecanoyl-phosphatidate cytidylyltransferase, EC 2.7.7.41
   CTP + H+ + 1,2-diisoheptadecanoyl-sn-glycerol 3-phosphate (15-methyl-hexadecanoyl, iso-C17) => CDP-1,2-diisoheptadecanoylglycerol (15-methyl-hexadecanoyl, iso-C17) + Diphosphate  (cytosol)
   Genes: G464_RS0101405

42. isoheptadecanoyl-CDPdiacylglycerolsn-glycerol-3-phosphate 3-phosphatidyltransferase, EC 2.7.8.5
   CDP-1,2-diisoheptadecanoylglycerol (15-methyl-hexadecanoyl, iso-C17) + Glycerol 3-phosphate => CMP + H+ + Phosphatidylglycerophosphate (15-methyl-hexadecanoyl, iso-C17)  (cytosol)
   Genes: pgsA [G464_RS0101140] or G464_RS0101445 or pgsA [G464_RS0101570]

43. isoheptadecanoyl-Phosphatidylglycerophosphate phosphohydrolase, EC 3.1.3.27
   H2O + Phosphatidylglycerophosphate (15-methyl-hexadecanoyl, iso-C17) => Phosphatidylglycerol (15-methyl-hexadecanoyl, iso-C17) + phosphate  (cytosol)

44. isoheptadecanoyl-CDPdiacylglycerol-serine O-phosphatidyltransferase, EC 2.7.8.8
   CDP-1,2-diisoheptadecanoylglycerol (15-methyl-hexadecanoyl, iso-C17) + L-serine => CMP + H+ + Phosphatidylserine (15-methyl-hexadecanoyl, iso-C17)  (cytosol)

45. isoheptadecanoyl-phosphatidylserine decarboxylase, EC 4.1.1.65
   H+ + Phosphatidylserine (15-methyl-hexadecanoyl, iso-C17) => CO2 + Phosphatidylethanolamine (15-methyl-hexadecanoyl, iso-C17)  (cytosol)

46. isoheptadecanoyl-glycerol-3-phosphate O-acyltransferase, EC 2.3.1.15
   Glycerol 3-phosphate + fa11coa, Iso-C17:0 CoA Isoheptadecanoyl-CoA => 1-isoheptadecanoyl-sn-glycerol 3-phosphate (15-methyl-hexadecanoyl, iso-C17) + CoA  (cytosol)

47. anteisoheptadecanoyl-1-acylglycerol-3-phosphate O-acyltransferase, EC 2.3.1.51
   1-anteisoheptadecanoyl-sn-glycerol 3-phosphate (14-methyl-hexadecanoyl, anteiso-C17) + fa12coa,Anteiso-C17:0 CoA Anteisoheptadecanoyl-CoA => CoA + 1,2-dianteisoheptadecanoyl-sn-glycerol 3-phosphate (14-methyl-hexadecanoyl, anteiso-C17)  (cytosol)
   Genes: G464_RS0101190 or G464_RS09145

48. anteisoheptadecanoyl-phosphatidate cytidylyltransferase, EC 2.7.7.41
   CTP + H+ + 1,2-dianteisoheptadecanoyl-sn-glycerol 3-phosphate (14-methyl-hexadecanoyl, anteiso-C17) => CDP-1,2-dianteisoheptadecanoylglycerol (14-methyl-hexadecanoyl, anteiso-C17) + Diphosphate  (cytosol)
   Genes: G464_RS0101405

49. anteisoheptadecanoyl-CDPdiacylglycerolsn-glycerol-3-phosphate 3-phosphatidyltransferase, EC 2.7.8.5
   CDP-1,2-dianteisoheptadecanoylglycerol (14-methyl-hexadecanoyl, anteiso-C17) + Glycerol 3-phosphate => CMP + H+ + Phosphatidylglycerophosphate (14-methyl-hexadecanoyl, anteiso-C17)  (cytosol)
   Genes: pgsA [G464_RS0101570] or G464_RS0101445 or pgsA [G464_RS0101140]

50. anteisoheptadecanoyl-Phosphatidylglycerophosphate phosphohydrolase, EC 3.1.3.27
   H2O + Phosphatidylglycerophosphate (14-methyl-hexadecanoyl, anteiso-C17) => Phosphatidylglycerol (14-methyl-hexadecanoyl, anteiso-C17) + phosphate  (cytosol)

51. anteisoheptadecanoyl-CDPdiacylglycerol-serine O-phosphatidyltransferase, EC 2.7.8.8
   CDP-1,2-dianteisoheptadecanoylglycerol (14-methyl-hexadecanoyl, anteiso-C17) + L-serine => CMP + H+ + Phosphatidylserine (14-methyl-hexadecanoyl, anteiso-C17)  (cytosol)

52. anteisoheptadecanoyl-phosphatidylserine decarboxylase, EC 4.1.1.65
   H+ + Phosphatidylserine (14-methyl-hexadecanoyl, anteiso-C17) => CO2 + Phosphatidylethanolamine (14-methyl-hexadecanoyl, anteiso-C17)  (cytosol)

53. anteisoheptadecanoyl-glycerol-3-phosphate O-acyltransferase, EC 2.3.1.15
   fa12coa,Anteiso-C17:0 CoA Anteisoheptadecanoyl-CoA + Glycerol 3-phosphate => 1-anteisoheptadecanoyl-sn-glycerol 3-phosphate (14-methyl-hexadecanoyl, anteiso-C17) + CoA  (cytosol)

54. CDP-diacylglycerol synthetase (n-C12:0), EC 2.7.7.41
   CTP + H+ + 1,2-didodecanoyl-sn-glycerol 3-phosphate => CDP-1,2-didodecanoylglycerol + Diphosphate  (cytosol)
   Genes: G464_RS0101405

55. Phosphatidylglycerol synthase (n-C12:0), EC 2.7.8.5
   CDP-1,2-didodecanoylglycerol + Glycerol 3-phosphate => CMP + H+ + Phosphatidylglycerophosphate (didodecanoyl, n-C12:0)  (cytosol)
   Genes: pgsA [G464_RS0101570] or G464_RS0101445 or pgsA [G464_RS0101140]

56. 1-tetradecanoyl-sn-glycerol 3-phosphate O-acyltransferase (n-C14:0), EC 2.3.1.51
   1-tetradecanoyl-sn-glycerol 3-phosphate + Myristoyl-ACP (n-C14:0ACP) => acyl carrier protein + 1,2-ditetradecanoyl-sn-glycerol 3-phosphate  (cytosol)
   Genes: G464_RS09145 or G464_RS0101190

57. 1-tetradec-7-enoyl-sn-glycerol 3-phosphate O-acyltransferase (n-C14:1), EC 2.3.1.51
   1-tetradec-7-enoyl-sn-glycerol 3-phosphate + cis-tetradec-7-enoyl-[acyl-carrier protein] (n-C14:1) => acyl carrier protein + 1,2-ditetradec-7-enoyl-sn-glycerol 3-phosphate  (cytosol)
   Genes: G464_RS0101190 or G464_RS09145

58. CDP-diacylglycerol synthetase (n-C14:1), EC 2.7.7.41
   CTP + H+ + 1,2-ditetradec-7-enoyl-sn-glycerol 3-phosphate => CDP-1,2-ditetradec-7-enoylglycerol + Diphosphate  (cytosol)
   Genes: G464_RS0101405

59. Phosphatidylglycerol synthase (n-C14:1), EC 2.7.8.5
   CDP-1,2-ditetradec-7-enoylglycerol + Glycerol 3-phosphate => CMP + H+ + Phosphatidylglycerophosphate (ditetradec-7-enoyl, n-C14:1)  (cytosol)
   Genes: pgsA [G464_RS0101140] or G464_RS0101445 or pgsA [G464_RS0101570]

60. 1-hexadecanoyl-sn-glycerol 3-phosphate O-acyltransferase (n-C16:0), EC 2.3.1.51
   1-hexadecanoyl-sn-glycerol 3-phosphate + Palmitoyl-ACP (n-C16:0ACP) => acyl carrier protein + 1,2-dihexadecanoyl-sn-glycerol 3-phosphate  (cytosol)
   Genes: G464_RS0101190 or G464_RS09145

61. 1-hexadec-7-enoyl-sn-glycerol 3-phosphate O-acyltransferase (n-C16:1), EC 2.3.1.51
   1-hexadec-9-enoyl-sn-glycerol 3-phosphate + cis-hexadec-9-enoyl-[acyl-carrier protein] (n-C16:1) => acyl carrier protein + 1,2-dihexadec-9-enoyl-sn-glycerol 3-phosphate  (cytosol)
   Genes: G464_RS09145 or G464_RS0101190

62. CDP-diacylglycerol synthetase (n-C16:1), EC 2.7.7.41
   CTP + H+ + 1,2-dihexadec-9-enoyl-sn-glycerol 3-phosphate => CDP-1,2-dihexadec-9-enoylglycerol + Diphosphate  (cytosol)
   Genes: G464_RS0101405

63. Phosphatidylglycerol synthase (n-C16:1), EC 2.7.8.5
   CDP-1,2-dihexadec-9-enoylglycerol + Glycerol 3-phosphate => CMP + H+ + Phosphatidylglycerophosphate (dihexadec-9-enoyl, n-C16:1)  (cytosol)
   Genes: G464_RS0101445 or pgsA [G464_RS0101570] or pgsA [G464_RS0101140]

64. 1-octadec-7-enoyl-sn-glycerol 3-phosphate O-acyltransferase (n-C18:1), EC 2.3.1.51
   1-octadec-11-enoyl-sn-glycerol 3-phosphate + cis-octadec-11-enoyl-[acyl-carrier protein] (n-C18:1) => acyl carrier protein + 1,2-dioctadec-11-enoyl-sn-glycerol 3-phosphate  (cytosol)
   Genes: G464_RS0101190 or G464_RS09145

65. CDP-diacylglycerol synthetase (n-C18:1), EC 2.7.7.41
   CTP + H+ + 1,2-dioctadec-11-enoyl-sn-glycerol 3-phosphate => CDP-1,2-dioctadec-11-enoylglycerol + Diphosphate  (cytosol)
   Genes: G464_RS0101405

66. Phosphatidylglycerol synthase (n-C18:1), EC 2.7.8.5
   CDP-1,2-dioctadec-11-enoylglycerol + Glycerol 3-phosphate => CMP + H+ + Phosphatidylglycerophosphate (dioctadec-11-enoyl, n-C18:1)  (cytosol)
   Genes: pgsA [G464_RS0101140] or G464_RS0101445 or pgsA [G464_RS0101570]

67. Lysophospholipase L1 (2-acylglycerophosphotidate, n-C12:0), EC 3.1.1.5
   1-acyl-sn-glycerol 3-phosphate(2-) + H2O => laurate + Glycerol 3-phosphate + H+  (cytosol)
   Genes: G464_RS09665

68. glycerol-3-phosphate acyltransferase (C18:0), EC 2.3.1.15
   Glycerol 3-phosphate + Octadecanoyl-ACP (n-C18:0ACP) => 1-octadecanoyl-sn-glycerol 3-phosphate + acyl carrier protein  (cytosol)

69. 1-octadecanoyl-sn-glycerol 3-phosphate O-acyltransferase (n-C18:0), EC 2.3.1.51
   1-octadecanoyl-sn-glycerol 3-phosphate + Octadecanoyl-ACP (n-C18:0ACP) => acyl carrier protein + 1,2-dioctadecanoyl-sn-glycerol 3-phosphate  (cytosol)
   Genes: G464_RS09145 or G464_RS0101190

70. Lysophospholipase L1 (2-acylglycerophosphotidate, n-C18:0), EC 3.1.1.5
   1-octadecanoyl-sn-glycerol 3-phosphate + H2O => Glycerol 3-phosphate + H+ + octadecanoate (n-C18:0)  (cytosol)
   Genes: G464_RS09665

71. glycerol-3-phosphate cytidylyltransferase, EC 2.7.7.39
   CTP + Glycerol 3-phosphate + H+ => CDPglycerol + Diphosphate  (cytosol)

72. Glycerol-3-Phosphate Dehydrogenase (NAD), EC 1.1.1.94
   Glycerol 3-phosphate + NAD+ <=> Dihydroxyacetone phosphate + H+ + NADH  (cytosol)
   Genes: G464_RS0105990

73. glycerol-3-phosphate dehydrogenase (NADP), EC 1.1.1.94
   Glycerol 3-phosphate + NADP+ => Dihydroxyacetone phosphate + H+ + NADPH  (cytosol)
   Genes: G464_RS0105990

74. Lysophospholipase L1 (2-acylglycerophosphotidate, n-C14:0), EC 3.1.1.5
   1-tetradecanoyl-sn-glycerol 3-phosphate + H2O => Glycerol 3-phosphate + H+ + tetradecanoate (n-C14:0)  (cytosol)
   Genes: G464_RS09665

75. Lysophospholipase L1 (2-acylglycerophosphotidate, n-C14:1), EC 3.1.1.5
   1-tetradec-7-enoyl-sn-glycerol 3-phosphate + H2O => Glycerol 3-phosphate + H+ + tetradecenoate (n-C14:1)  (cytosol)
   Genes: G464_RS09665

76. Lysophospholipase L1 (2-acylglycerophosphotidate, n-C16:0), EC 3.1.1.5
   1-hexadecanoyl-sn-glycerol 3-phosphate + H2O => Glycerol 3-phosphate + H+ + Hexadecanoate (n-C16:0)  (cytosol)
   Genes: G464_RS09665

77. Lysophospholipase L1 (2-acylglycerophosphotidate, n-C16:1), EC 3.1.1.5
   1-hexadec-9-enoyl-sn-glycerol 3-phosphate + H2O => Glycerol 3-phosphate + H+ + Hexadecenoate (n-C16:1)  (cytosol)
   Genes: G464_RS09665

78. Lysophospholipase L1 (2-acylglycerophosphotidate, n-C18:1), EC 3.1.1.5
   1-octadec-11-enoyl-sn-glycerol 3-phosphate + H2O => Glycerol 3-phosphate + H+ + octadecenoate (n-C18:1)  (cytosol)
   Genes: G464_RS09665

79. Lysophospholipase L1 (2-acylglycerophosphoethanolamine, n-C12:0), EC 3.1.1.5
   1-Acyl-sn-glycero-3-phosphoethanolamine (n-C12:0) + H2O => laurate + sn-Glycero-3-phosphoethanolamine + H+  (cytosol)
   Genes: G464_RS09665

80. Lysophospholipase L1 (2-acylglycerophosphoethanolamine, n-C14:0), EC 3.1.1.5
   1-Acyl-sn-glycero-3-phosphoethanolamine (n-C14:0) + H2O => sn-Glycero-3-phosphoethanolamine + H+ + tetradecanoate (n-C14:0)  (cytosol)
   Genes: G464_RS09665

81. Lysophospholipase L1 (2-acylglycerophosphoethanolamine, n-C14:1), EC 3.1.1.5
   1-Acyl-sn-glycero-3-phosphoethanolamine (n-C14:1) + H2O => sn-Glycero-3-phosphoethanolamine + H+ + tetradecenoate (n-C14:1)  (cytosol)
   Genes: G464_RS09665

82. Lysophospholipase L1 (2-acylglycerophosphoethanolamine, n-C16:0), EC 3.1.1.5
   1-Acyl-sn-glycero-3-phosphoethanolamine (n-C16:0) + H2O => sn-Glycero-3-phosphoethanolamine + H+ + Hexadecanoate (n-C16:0)  (cytosol)
   Genes: G464_RS09665

83. Lysophospholipase L1 (2-acylglycerophosphoethanolamine, n-C16:1), EC 3.1.1.5
   1-Acyl-sn-glycero-3-phosphoethanolamine (n-C16:1) + H2O => sn-Glycero-3-phosphoethanolamine + H+ + Hexadecenoate (n-C16:1)  (cytosol)
   Genes: G464_RS09665

84. Lysophospholipase L1 (2-acylglycerophosphoethanolamine, n-C18:0), EC 3.1.1.5
   1-Acyl-sn-glycero-3-phosphoethanolamine (n-C18:0) + H2O => sn-Glycero-3-phosphoethanolamine + H+ + octadecanoate (n-C18:0)  (cytosol)
   Genes: G464_RS09665

85. Lysophospholipase L1 (2-acylglycerophosphoethanolamine, n-C18:1), EC 3.1.1.5
   1-Acyl-sn-glycero-3-phosphoethanolamine (n-C18:1) + H2O => sn-Glycero-3-phosphoethanolamine + H+ + octadecenoate (n-C18:1)  (cytosol)
   Genes: G464_RS09665

86. Lysophospholipase L1 (2-acylglycerophosphoglycerol, n-C12:0), EC 3.1.1.5
   1-Acyl-sn-glycero-3-phosphoglycerol (n-C12:0) + H2O => laurate + Glycerophosphoglycerol + H+  (cytosol)
   Genes: G464_RS09665

87. Lysophospholipase L1 (2-acylglycerophosphoglycerol, n-C14:0), EC 3.1.1.5
   1-Acyl-sn-glycero-3-phosphoglycerol (n-C14:0) + H2O => Glycerophosphoglycerol + H+ + tetradecanoate (n-C14:0)  (cytosol)
   Genes: G464_RS09665

88. Lysophospholipase L1 (2-acylglycerophosphoglycerol, n-C14:1), EC 3.1.1.5
   1-Acyl-sn-glycero-3-phosphoglycerol (n-C14:1) + H2O => Glycerophosphoglycerol + H+ + tetradecenoate (n-C14:1)  (cytosol)
   Genes: G464_RS09665

89. Lysophospholipase L1 (2-acylglycerophosphoglycerol, n-C16:0), EC 3.1.1.5
   1-Acyl-sn-glycero-3-phosphoglycerol (n-C16:0) + H2O => Glycerophosphoglycerol + H+ + Hexadecanoate (n-C16:0)  (cytosol)
   Genes: G464_RS09665

90. Lysophospholipase L1 (2-acylglycerophosphoglycerol, n-C16:1), EC 3.1.1.5
   1-Acyl-sn-glycero-3-phosphoglycerol (n-C16:1) + H2O => Glycerophosphoglycerol + H+ + Hexadecenoate (n-C16:1)  (cytosol)
   Genes: G464_RS09665

91. Lysophospholipase L1 (2-acylglycerophosphoglycerol, n-C18:0), EC 3.1.1.5
   1-Acyl-sn-glycero-3-phosphoglycerol (n-C18:0) + H2O => Glycerophosphoglycerol + H+ + octadecanoate (n-C18:0)  (cytosol)
   Genes: G464_RS09665

92. Lysophospholipase L1 (2-acylglycerophosphoglycerol, n-C18:1), EC 3.1.1.5
   1-Acyl-sn-glycero-3-phosphoglycerol (n-C18:1) + H2O => Glycerophosphoglycerol + H+ + octadecenoate (n-C18:1)  (cytosol)
   Genes: G464_RS09665

93. Lysophospholipase L2 (2-acylglycerophosphotidate, n-C12:0), EC 3.1.1.5
   2-dodecanoyl-sn-glycerol 3-phosphate + H2O => laurate + Glycerol 3-phosphate + 2 H+  (cytosol)
   Genes: G464_RS09665

94. Lysophospholipase L2 (2-acylglycerophosphotidate, n-C14:0), EC 3.1.1.5
   2-tetradecanoyl-sn-glycerol 3-phosphate + H2O => Glycerol 3-phosphate + 2 H+ + tetradecanoate (n-C14:0)  (cytosol)
   Genes: G464_RS09665

95. Lysophospholipase L2 (2-acylglycerophosphotidate, n-C14:1), EC 3.1.1.5
   2-tetradec-7-enoyl-sn-glycerol 3-phosphate + H2O => Glycerol 3-phosphate + 2 H+ + tetradecenoate (n-C14:1)  (cytosol)
   Genes: G464_RS09665

96. Lysophospholipase L2 (2-acylglycerophosphotidate, n-C16:0), EC 3.1.1.5
   2-hexadecanoyl-sn-glycerol 3-phosphate + H2O => Glycerol 3-phosphate + 2 H+ + Hexadecanoate (n-C16:0)  (cytosol)
   Genes: G464_RS09665

97. Lysophospholipase L2 (2-acylglycerophosphotidate, n-C16:1), EC 3.1.1.5
   2-hexadec-9-enoyl-sn-glycerol 3-phosphate + H2O => Glycerol 3-phosphate + 2 H+ + Hexadecenoate (n-C16:1)  (cytosol)
   Genes: G464_RS09665

98. Lysophospholipase L2 (2-acylglycerophosphotidate, n-C18:0), EC 3.1.1.5
   2-octadecanoyl-sn-glycerol 3-phosphate + H2O => Glycerol 3-phosphate + 2 H+ + octadecanoate (n-C18:0)  (cytosol)
   Genes: G464_RS09665

99. Lysophospholipase L2 (2-acylglycerophosphotidate, n-C18:1), EC 3.1.1.5
   2-octadec-11-enoyl-sn-glycerol 3-phosphate + H2O => Glycerol 3-phosphate + 2 H+ + octadecenoate (n-C18:1)  (cytosol)
   Genes: G464_RS09665

100. Lysophospholipase L2 (2-acylglycerophosphoethanolamine, n-C12:0), EC 3.1.1.5
   2-Acyl-sn-glycero-3-phosphoethanolamine (n-C12:0) + H2O => laurate + sn-Glycero-3-phosphoethanolamine + H+  (cytosol)
   Genes: G464_RS09665

101. Lysophospholipase L2 (2-acylglycerophosphoethanolamine, n-C14:0), EC 3.1.1.5
   2-Acyl-sn-glycero-3-phosphoethanolamine (n-C14:0) + H2O => sn-Glycero-3-phosphoethanolamine + H+ + tetradecanoate (n-C14:0)  (cytosol)
   Genes: G464_RS09665

102. Lysophospholipase L2 (2-acylglycerophosphoethanolamine, n-C14:1), EC 3.1.1.5
   2-Acyl-sn-glycero-3-phosphoethanolamine (n-C14:1) + H2O => sn-Glycero-3-phosphoethanolamine + H+ + tetradecenoate (n-C14:1)  (cytosol)
   Genes: G464_RS09665

103. Lysophospholipase L2 (2-acylglycerophosphoethanolamine, n-C16:0), EC 3.1.1.5
   2-Acyl-sn-glycero-3-phosphoethanolamine (n-C16:0) + H2O => sn-Glycero-3-phosphoethanolamine + H+ + Hexadecanoate (n-C16:0)  (cytosol)
   Genes: G464_RS09665

104. Lysophospholipase L2 (2-acylglycerophosphoethanolamine, n-C16:1), EC 3.1.1.5
   2-Acyl-sn-glycero-3-phosphoethanolamine (n-C16:1) + H2O => sn-Glycero-3-phosphoethanolamine + H+ + Hexadecenoate (n-C16:1)  (cytosol)
   Genes: G464_RS09665

105. Lysophospholipase L2 (2-acylglycerophosphoethanolamine, n-C18:0), EC 3.1.1.5
   2-Acyl-sn-glycero-3-phosphoethanolamine (n-C18:0) + H2O => sn-Glycero-3-phosphoethanolamine + H+ + octadecanoate (n-C18:0)  (cytosol)
   Genes: G464_RS09665

106. Lysophospholipase L2 (2-acylglycerophosphoethanolamine, n-C18:1), EC 3.1.1.5
   2-Acyl-sn-glycero-3-phosphoethanolamine (n-C18:1) + H2O => sn-Glycero-3-phosphoethanolamine + H+ + octadecenoate (n-C18:1)  (cytosol)
   Genes: G464_RS09665

107. Lysophospholipase L2 (2-acylglycerophosphoglycerol, n-C12:0), EC 3.1.1.5
   2-Acyl-sn-glycero-3-phosphoglycerol (n-C12:0) + H2O => laurate + Glycerophosphoglycerol + H+  (cytosol)
   Genes: G464_RS09665

108. Lysophospholipase L2 (2-acylglycerophosphoglycerol, n-C14:0), EC 3.1.1.5
   2-Acyl-sn-glycero-3-phosphoglycerol (n-C14:0) + H2O => Glycerophosphoglycerol + H+ + tetradecanoate (n-C14:0)  (cytosol)
   Genes: G464_RS09665

109. Lysophospholipase L2 (2-acylglycerophosphoglycerol, n-C14:1), EC 3.1.1.5
   2-Acyl-sn-glycero-3-phosphoglycerol (n-C14:1) + H2O => Glycerophosphoglycerol + H+ + tetradecenoate (n-C14:1)  (cytosol)
   Genes: G464_RS09665

110. Lysophospholipase L2 (2-acylglycerophosphoglycerol, n-C16:0), EC 3.1.1.5
   2-Acyl-sn-glycero-3-phosphoglycerol (n-C16:0) + H2O => Glycerophosphoglycerol + H+ + Hexadecanoate (n-C16:0)  (cytosol)
   Genes: G464_RS09665

111. Lysophospholipase L2 (2-acylglycerophosphoglycerol, n-C16:1), EC 3.1.1.5
   2-Acyl-sn-glycero-3-phosphoglycerol (n-C16:1) + H2O => Glycerophosphoglycerol + H+ + Hexadecenoate (n-C16:1)  (cytosol)
   Genes: G464_RS09665

112. Lysophospholipase L2 (2-acylglycerophosphoglycerol, n-C18:0), EC 3.1.1.5
   2-Acyl-sn-glycero-3-phosphoglycerol (n-C18:0) + H2O => Glycerophosphoglycerol + H+ + octadecanoate (n-C18:0)  (cytosol)
   Genes: G464_RS09665

113. Lysophospholipase L2 (2-acylglycerophosphoglycerol, n-C18:1), EC 3.1.1.5
   2-Acyl-sn-glycero-3-phosphoglycerol (n-C18:1) + H2O => Glycerophosphoglycerol + H+ + octadecenoate (n-C18:1)  (cytosol)
   Genes: G464_RS09665